AGORA2 Escherichia coli KTE63: Fatty acid biosynthesis
Organism: Escherichia coli KTE63
3 reactions and 2 genes.

1. 3-Hydroxy-OPC4-CoA :NAD+ Oxidoreductase
   3-Hydroxy-OPC4-CoA + Nicotinamide adenine dinucleotide <-> 3-Oxo-OPC4-CoA + proton + Nicotinamide adenine dinucleotide - reduced  (cytosol)
   Genes: A1SY_RS00080 or A1SY_RS07860

2. 3-Hydroxy-OPC6-CoA:NAD+ Oxidoreductase
   3-Hydroxy-OPC6-CoA + Nicotinamide adenine dinucleotide <-> 3-Oxo-OPC6-CoA + proton + Nicotinamide adenine dinucleotide - reduced  (cytosol)
   Genes: A1SY_RS00080 or A1SY_RS07860

3. 3-Hydroxy-OPC8-CoA:NAD+ Oxidoreductase
   3-Hydroxy-OPC8-CoA + Nicotinamide adenine dinucleotide <-> 3-Oxo-OPC8-CoA + proton + Nicotinamide adenine dinucleotide - reduced  (cytosol)
   Genes: A1SY_RS07860 or A1SY_RS00080

Genes: A1SY_RS00080, A1SY_RS07860